AGORA2 Enterococcus faecalis B1505: Glyoxylate and dicarboxylate metabolism
Organism: Enterococcus faecalis B1505
3 reactions and 2 genes.

- 2-phosphonatoglycolate(3-) + H2O → glycolate + phosphate in the cytosol. Phosphoglycolate Phosphatase (EC 3.1.3.18), encoded by S95_RS17405. MetaNetX MNXR4193.
- 2-Hydroxy-3-oxopropanoate + H+ + NADH → D-glycerate + NAD+ in the cytosol. tartronate semialdehyde reductase irreversible, encoded by S95_RS17255.
- 2-Hydroxy-3-oxopropanoate + H+ + NADPH ⇌ D-glycerate + NADP+ in the cytosol. tartronate semialdehyde reductase, NADP (EC 1.1.1.60), encoded by S95_RS17255. MetaNetX MNXR6034.